Vitamin B6 metabolism in Catenulispora acidiphila (strain DSM 44928 / NRRL B-24433 / NBRC 102108 / JCM 14897)
Subsystem of Path2Models BMID000000141740, a genome-scale metabolic model of Catenulispora acidiphila (strain DSM 44928 / NRRL B-24433 / NBRC 102108 / JCM 14897). It holds 17 reactions and 11 genes.
The model assigns no subsystems; reactions are grouped by the KEGG pathway of their KEGG reaction, so a group may be only a fragment of its pathway. Arrows are two-way because the pipeline did not curate directions.

- H2O + pyridoxamine 5'-phosphate(1-) + dioxygen <=> NH4(+) + pyridoxal 5'-phosphate + hydrogen peroxide in the intracellular. Pyridoxamine-5'-phosphate:oxygen oxidoreductase (deaminating) (EC 1.4.3.5), encoded by Caci_8786 or MetaCyc_GI6Z_8853_MONOMER.
- H2O + dioxygen + pyridoxaminium(1+) <=> NH4(+) + hydrogen peroxide + pyridoxal in the intracellular. Pyridoxamine:oxygen oxidoreductase (deaminating) (EC 1.4.3.5), encoded by Caci_8786.
- dioxygen + pyridoxine <=> hydrogen peroxide + pyridoxal in the intracellular. Pyridoxine:oxygen oxidoreductase (deaminating) (EC 1.1.3.12, 1.4.3.5), encoded by Caci_8786.
- H(+) + pyridoxal + NADPH <=> pyridoxine + NADP(+) in the intracellular. Pyridoxine:NADP+ 4-oxidoreductase (EC 1.1.1.65), encoded by Caci_8786.
- H(+) + pyridoxine 5'-phosphate(2-) + ADP <=> ATP + pyridoxine in the intracellular. ATP:pyridoxine 5'-phosphotransferase (EC 2.7.1.-, 2.7.1.35), no gene assigned.
- H(+) + NADH(2-) + 4-pyridoxolactone <=> pyridoxal + NAD(+) in the intracellular. Pyridoxal:NAD+ 4-oxidoreductase (EC 1.1.1.107), encoded by MetaCyc_GI6Z_1477_MONOMER.
- 2 H(+) + NADH(2-) + (2S)-2-amino-3-oxo-4-(phosphonatooxy)butanoate <=> 4-(phosphonooxy)-L-threonine + NAD(+) in the intracellular. NAD-dependent threonine 4-phosphate dehydrogenase (EC 1.1.1.262), no gene assigned.
- H(+) + NADH(2-) + (R)-3-hydroxy-2-oxo-4-(phosphonatoooxy)butanoate <=> 4-O-phosphonato-D-erythronate(3-) + NAD(+) in the intracellular. 4-phospho-D-erythronate:NAD+ 2-oxidoreductase (EC 1.1.1.290), encoded by MetaCyc_GI6Z_5831_MONOMER.
- H2O + D-erythrose 4-phosphate(2-) + NAD(+) <=> 2 H(+) + NADH(2-) + 4-O-phosphonato-D-erythronate(3-) in the intracellular. D-erythrose 4-phosphate:NAD+ oxidoreductase (EC 1.2.1.72), no gene assigned.
- H2O + 4-(phosphonooxy)-L-threonine <=> 4-hydroxy-L-threonine + phosphate in the intracellular. O-Phospho-4-hydroxy-L-threonine phospho-lyase (adding water) (EC 4.2.3.1), encoded by Caci_1200 or Caci_6417 or Caci_8125.
- 2-oxoglutarate + 4-(phosphonooxy)-L-threonine <=> (R)-3-hydroxy-2-oxo-4-(phosphonatoooxy)butanoate + L-glutamate in the intracellular. O-Phospho-4-hydroxy-L-threonine:2-oxoglutarate aminotransferase (EC 2.6.1.52), encoded by Caci_8790 or MetaCyc_GI6Z_8857_MONOMER.
- H(+) + pyridoxal 5'-phosphate + 3 H2O + L-glutamate + phosphate <=> D-ribulose 5-phosphate(2-) + L-glutamine zwitterion + D-glyceraldehyde 3-phosphate in the intracellular. Pyridoxal 5-phosphate synthase (EC 4.3.3.6), encoded by Caci_2350 or Caci_2349.
- H(+) + pyridoxal 5'-phosphate + ADP <=> ATP + pyridoxal in the intracellular. ATP:pyridoxal 5'-phosphotransferase (EC 2.7.1.35), no gene assigned.
- dioxygen + pyridoxine 5'-phosphate(2-) <=> pyridoxal 5'-phosphate + hydrogen peroxide in the intracellular. Pyridoxine 5-phosphate:oxygen oxidoreductase (EC 1.4.3.5), encoded by Caci_8786 or MetaCyc_GI6Z_8853_MONOMER.
- 2 H(+) + (2S)-2-amino-3-oxo-4-(phosphonatooxy)butanoate <=> 3-ammonio-2-oxopropyl phosphate(1-) + CO(2) in the intracellular. R07406 (EC 1.1.1.262), no gene assigned.
- H(+) + 2 H2O + pyridoxine 5'-phosphate(2-) + phosphate <=> 3-ammonio-2-oxopropyl phosphate(1-) + 1-deoxy-D-xylulose 5-phosphate(2-) in the intracellular. pyridoxine 5'-phosphate synthase (EC 2.6.99.2), no gene assigned.
- H(+) + pyridoxamine 5'-phosphate(1-) + ADP <=> ATP + pyridoxaminium(1+) in the intracellular. ATP:pyridoxal 5'-phosphotransferase (EC 2.7.1.35), no gene assigned.

Genes: Caci_2350, Caci_2349, Caci_8786, MetaCyc_GI6Z_8853_MONOMER, Caci_1200, Caci_6417, Caci_8125, Caci_8790, MetaCyc_GI6Z_8857_MONOMER, MetaCyc_GI6Z_5831_MONOMER, MetaCyc_GI6Z_1477_MONOMER